SRR9220250.asm1 (Gibbons-Lab/2021_microbiome_course_data): Folate Metabolism
Organism: an organism or community that the file does not name
13 reactions and 13 genes.
The model file names no subsystems; reactions are grouped by the subsystem or pathway that their identifiers have in BiGG, VMH, KEGG or MetaCyc, so a group may be only a fragment of its pathway.

1. Folate reductase, EC 1.5.1.3
   Folate + NADPH + H+ → 7,8-Dihydrofolate + NADP+  (cytosol)
   Genes: k141_24_63

2. Formate-tetrahydrofolate ligase, EC 6.3.4.3
   ATP + Formate + 5,6,7,8-Tetrahydrofolate → 10-Formyltetrahydrofolate + ADP + Phosphate  (cytosol)
   Genes: k141_47_6 or k141_60_50

3. Methenyltetrahydrofolate cyclohydrolase, EC 1.5.1.15, 3.5.4.9
   H2O + 5,10-Methenyltetrahydrofolate ⇌ 10-Formyltetrahydrofolate + H+  (cytosol)
   Genes: k141_47_6 or k141_60_50

4. Glycolaldehyde dehydrogenase, EC 1.2.1.21
   Glycolaldehyde + H2O + NAD+ → Glycolate + 2 H+ + NADH  (cytosol)
   Genes: k141_90_131

5. Glycine Cleavage System, EC 1.4.4.2, 1.8.1.4, 2.1.2.10
   Glycine + NAD+ + 5,6,7,8-Tetrahydrofolate → CO2 + 5,10-Methylenetetrahydrofolate + NADH + Ammonium  (cytosol)
   Genes: k141_90_81 or (k141_24_25 and k141_83_53) or (k141_83_53 and k141_90_81)

6. Methylenetetrahydrofolate dehydrogenase (NADP), EC 1.5.1.5
   5,10-Methylenetetrahydrofolate + NADP+ ⇌ 5,10-Methenyltetrahydrofolate + NADPH  (cytosol)
   Genes: k141_47_6 or k141_60_50

7. Methenyltetrahydrofolate cyclohydrolase, EC 1.5.1.15, 3.5.4.9
   H2O + 5,10-Methenyltetrahydrofolate → 10-Formyltetrahydrofolate + H+  (cytosol)
   Genes: k141_47_6

8. Tetrahydrofolate aminomethyltransferase, EC 2.1.2.10
   H2O + 5,10-Methenyltetrahydrofolate → 5-Formyltetrahydrofolate + H+  (cytosol)
   Genes: k141_90_37

9. 5 formethyltetrahydrofolate cyclo ligase, EC 6.3.3.2
   5-Formyltetrahydrofolate + ATP → ADP + 5,10-Methenyltetrahydrofolate + Phosphate  (cytosol)
   Genes: k141_86_45

10. Methylenetetrahydrofolate dehydrogenase  NAD, EC 1.5.1.15
   5,10-Methylenetetrahydrofolate + NAD+ → 5,10-Methenyltetrahydrofolate + NADH  (cytosol)
   Genes: k141_47_6

11. 5 10 methylenetetrahydrofolatereductase  NADPH, EC 1.5.1.20
   2 H+ + 5,10-Methylenetetrahydrofolate + NADPH → 5-Methyltetrahydrofolate + NADP+  (cytosol)
   Genes: k141_54_3

12. 2-amino-4-hydroxy-6-hydroxymethyldihydropteridine diphosphokinase
   2 Amino 4 hydroxy 6 hydroxymethyl 7 8 dihydropteridine + ATP → 2 Amino 4 hydroxy 6 hydroxymethyl 7 8 dihydropteridine diphosphate + AMP + H+  (cytosol)
   Genes: k141_68_2 or k141_68_4

13. Dihydropteroate synthase, EC 2.5.1.15
   2 Amino 4 hydroxy 6 hydroxymethyl 7 8 dihydropteridine diphosphate + 4-Aminobenzoate → Dihydropteroate + Diphosphate  (cytosol)
   Genes: k141_68_3

Genes: k141_68_3, k141_24_63, k141_86_45, k141_47_6, k141_60_50, k141_90_131, k141_90_81, k141_24_25, k141_83_53, k141_68_2, k141_68_4, k141_54_3, k141_90_37